Reactions with no subsystem in Komagataella phaffii GS115 (part 47 of 115)
Subsystem of modelPP_galactosidase (edkerk/pcSecYeastSpecies), a genome-scale metabolic model of Komagataella phaffii GS115. It holds 18090 reactions and 849 genes.

9068. PAS_chr1-1_0331 Misfolding
   PAS_chr1-1_0331_misfolding => PAS_chr1-1_0331_subunit  (nucleus)

9069. PAS_chr1-1_0335 folding into n
   PAS_chr1-1_0335_peptide => PAS_chr1-1_0335_folding  (nucleus)

9070. PAS_chr1-1_0335 Misfolding
   PAS_chr1-1_0335_folding => PAS_chr1-1_0335_misfolding  (nucleus)

9071. PAS_chr1-1_0335 Misfolding
   PAS_chr1-1_0335_misfolding => PAS_chr1-1_0335_subunit  (nucleus)

9072. PAS_chr1-1_0349 folding into n
   PAS_chr1-1_0349_peptide => PAS_chr1-1_0349_folding  (nucleus)

9073. PAS_chr1-1_0349 Misfolding
   PAS_chr1-1_0349_folding => PAS_chr1-1_0349_misfolding  (nucleus)

9074. PAS_chr1-1_0349 Misfolding
   PAS_chr1-1_0349_misfolding => PAS_chr1-1_0349_subunit  (nucleus)

9075. PAS_chr1-1_0377 folding into n
   PAS_chr1-1_0377_peptide => PAS_chr1-1_0377_folding  (nucleus)

9076. PAS_chr1-1_0377 Misfolding
   PAS_chr1-1_0377_folding => PAS_chr1-1_0377_misfolding  (nucleus)

9077. PAS_chr1-1_0377 Misfolding
   PAS_chr1-1_0377_misfolding => PAS_chr1-1_0377_subunit  (nucleus)

9078. PAS_chr1-1_0414 folding into n
   PAS_chr1-1_0414_peptide => PAS_chr1-1_0414_folding  (nucleus)

9079. PAS_chr1-1_0414 Misfolding
   PAS_chr1-1_0414_folding => PAS_chr1-1_0414_misfolding  (nucleus)

9080. PAS_chr1-1_0414 Misfolding
   PAS_chr1-1_0414_misfolding => PAS_chr1-1_0414_subunit  (nucleus)

9081. PAS_chr1-1_0443 folding into n
   PAS_chr1-1_0443_peptide => PAS_chr1-1_0443_folding  (nucleus)

9082. PAS_chr1-1_0443 Misfolding
   PAS_chr1-1_0443_folding => PAS_chr1-1_0443_misfolding  (nucleus)

9083. PAS_chr1-1_0443 Misfolding
   PAS_chr1-1_0443_misfolding => PAS_chr1-1_0443_subunit  (nucleus)

9084. PAS_chr1-3_0056 folding into n
   PAS_chr1-3_0056_peptide => PAS_chr1-3_0056_folding  (nucleus)

9085. PAS_chr1-3_0056 Misfolding
   PAS_chr1-3_0056_folding => PAS_chr1-3_0056_misfolding  (nucleus)

9086. PAS_chr1-3_0056 Misfolding
   PAS_chr1-3_0056_misfolding => PAS_chr1-3_0056_subunit  (nucleus)

9087. PAS_chr1-3_0110 folding into n
   PAS_chr1-3_0110_peptide => PAS_chr1-3_0110_folding  (nucleus)

9088. PAS_chr1-3_0110 Misfolding
   PAS_chr1-3_0110_folding => PAS_chr1-3_0110_misfolding  (nucleus)

9089. PAS_chr1-3_0110 Misfolding
   PAS_chr1-3_0110_misfolding => PAS_chr1-3_0110_subunit  (nucleus)

9090. PAS_chr1-3_0112 folding into n
   PAS_chr1-3_0112_peptide => PAS_chr1-3_0112_folding  (nucleus)

9091. PAS_chr1-3_0112 Misfolding
   PAS_chr1-3_0112_folding => PAS_chr1-3_0112_misfolding  (nucleus)

9092. PAS_chr1-3_0112 Misfolding
   PAS_chr1-3_0112_misfolding => PAS_chr1-3_0112_subunit  (nucleus)

9093. PAS_chr1-3_0123 folding into n
   PAS_chr1-3_0123_peptide => PAS_chr1-3_0123_folding  (nucleus)

9094. PAS_chr1-3_0123 Misfolding
   PAS_chr1-3_0123_folding => PAS_chr1-3_0123_misfolding  (nucleus)

9095. PAS_chr1-3_0123 Misfolding
   PAS_chr1-3_0123_misfolding => PAS_chr1-3_0123_subunit  (nucleus)

9096. PAS_chr1-3_0188 folding into n
   PAS_chr1-3_0188_peptide => PAS_chr1-3_0188_folding  (nucleus)

9097. PAS_chr1-3_0188 Misfolding
   PAS_chr1-3_0188_folding => PAS_chr1-3_0188_misfolding  (nucleus)

9098. PAS_chr1-3_0188 Misfolding
   PAS_chr1-3_0188_misfolding => PAS_chr1-3_0188_subunit  (nucleus)

9099. PAS_chr1-3_0228 folding into n
   PAS_chr1-3_0228_peptide => PAS_chr1-3_0228_folding  (nucleus)

9100. PAS_chr1-3_0228 Misfolding
   PAS_chr1-3_0228_folding => PAS_chr1-3_0228_misfolding  (nucleus)

9101. PAS_chr1-3_0228 Misfolding
   PAS_chr1-3_0228_misfolding => PAS_chr1-3_0228_subunit  (nucleus)

9102. PAS_chr1-3_0272 folding into n
   PAS_chr1-3_0272_peptide => PAS_chr1-3_0272_folding  (nucleus)

9103. PAS_chr1-3_0272 Misfolding
   PAS_chr1-3_0272_folding => PAS_chr1-3_0272_misfolding  (nucleus)

9104. PAS_chr1-3_0272 Misfolding
   PAS_chr1-3_0272_misfolding => PAS_chr1-3_0272_subunit  (nucleus)

9105. PAS_chr1-4_0211 folding into n
   PAS_chr1-4_0211_peptide => PAS_chr1-4_0211_folding  (nucleus)

9106. PAS_chr1-4_0211 Misfolding
   PAS_chr1-4_0211_folding => PAS_chr1-4_0211_misfolding  (nucleus)

9107. PAS_chr1-4_0211 Misfolding
   PAS_chr1-4_0211_misfolding => PAS_chr1-4_0211_subunit  (nucleus)

9108. PAS_chr1-4_0276 folding into n
   PAS_chr1-4_0276_peptide => PAS_chr1-4_0276_folding  (nucleus)

9109. PAS_chr1-4_0276 Misfolding
   PAS_chr1-4_0276_folding => PAS_chr1-4_0276_misfolding  (nucleus)

9110. PAS_chr1-4_0276 Misfolding
   PAS_chr1-4_0276_misfolding => PAS_chr1-4_0276_subunit  (nucleus)

9111. PAS_chr1-4_0277 folding into n
   PAS_chr1-4_0277_peptide => PAS_chr1-4_0277_folding  (nucleus)

9112. PAS_chr1-4_0277 Misfolding
   PAS_chr1-4_0277_folding => PAS_chr1-4_0277_misfolding  (nucleus)

9113. PAS_chr1-4_0277 Misfolding
   PAS_chr1-4_0277_misfolding => PAS_chr1-4_0277_subunit  (nucleus)

9114. PAS_chr1-4_0285 folding into n
   PAS_chr1-4_0285_peptide => PAS_chr1-4_0285_folding  (nucleus)

9115. PAS_chr1-4_0285 Misfolding
   PAS_chr1-4_0285_folding => PAS_chr1-4_0285_misfolding  (nucleus)

9116. PAS_chr1-4_0285 Misfolding
   PAS_chr1-4_0285_misfolding => PAS_chr1-4_0285_subunit  (nucleus)

9117. PAS_chr1-4_0311 folding into n
   PAS_chr1-4_0311_peptide => PAS_chr1-4_0311_folding  (nucleus)

9118. PAS_chr1-4_0311 Misfolding
   PAS_chr1-4_0311_folding => PAS_chr1-4_0311_misfolding  (nucleus)

9119. PAS_chr1-4_0311 Misfolding
   PAS_chr1-4_0311_misfolding => PAS_chr1-4_0311_subunit  (nucleus)

9120. PAS_chr1-4_0319 folding into n
   PAS_chr1-4_0319_peptide => PAS_chr1-4_0319_folding  (nucleus)

9121. PAS_chr1-4_0319 Misfolding
   PAS_chr1-4_0319_folding => PAS_chr1-4_0319_misfolding  (nucleus)

9122. PAS_chr1-4_0319 Misfolding
   PAS_chr1-4_0319_misfolding => PAS_chr1-4_0319_subunit  (nucleus)

9123. PAS_chr1-4_0356 folding into n
   PAS_chr1-4_0356_peptide => PAS_chr1-4_0356_folding  (nucleus)

9124. PAS_chr1-4_0356 Misfolding
   PAS_chr1-4_0356_folding => PAS_chr1-4_0356_misfolding  (nucleus)

9125. PAS_chr1-4_0356 Misfolding
   PAS_chr1-4_0356_misfolding => PAS_chr1-4_0356_subunit  (nucleus)

9126. PAS_chr1-4_0403 folding into n
   PAS_chr1-4_0403_peptide => PAS_chr1-4_0403_folding  (nucleus)

9127. PAS_chr1-4_0403 Misfolding
   PAS_chr1-4_0403_folding => PAS_chr1-4_0403_misfolding  (nucleus)

9128. PAS_chr1-4_0403 Misfolding
   PAS_chr1-4_0403_misfolding => PAS_chr1-4_0403_subunit  (nucleus)

9129. PAS chr1-4 0490 ERAD misfold sec Kar2p complex
   3 ATP + 3 H2O + PAS_chr1-4_0490 => 3 ADP + 3 Phosphate + 3 H+ + PAS_chr1-4_0490_misf  (endoplasmic reticulum)

9130. PAS_chr1-4_0490_ERAD2B
   PAS_chr1-4_0490_misf => PAS_chr1-4_0490_misf_G1  (endoplasmic reticulum)

9131. PAS_chr1-4_0490_ER no real function3
   PAS_chr1-4_0490_misf_G1 => PAS_chr1-4_0490_misf_G2  (endoplasmic reticulum)

9132. PAS_chr1-4_0490_ER no real function4
   PAS_chr1-4_0490_misf_G2 => PAS_chr1-4_0490_misf_G3  (endoplasmic reticulum)

9133. PAS chr1-4 0490 GPImisfoldII
   PAS_chr1-4_0490_misf_G3 => PAS_chr1-4_0490_misf_G4  (endoplasmic reticulum)

9134. PAS_chr1-4_0490_Survaliancecplx formation of misfoled protein_Yos9p_Hrd3p_Hrd1p_Usa1p_Der1p
   PAS_chr1-4_0490_misf_G4 => PAS_chr1-4_0490_misf_G5  (endoplasmic reticulum)

9135. PAS_chr1-4_0490_cycle_accumulation
   PAS_chr1-4_0490_misf => PAS_chr1-4_0490_misf2  (endoplasmic reticulum)

9136. PAS chr1-4 0490 cycle accumulation sec acc kar2p complex
   30 ATP + 30 H2O + PAS_chr1-4_0490_misf2 => 30 ADP + 30 Phosphate + 30 H+ + PAS_chr1-4_0490_misfolding_acc  (endoplasmic reticulum)

9137. PAS chr1-4 0490 ERAD sec Dsk2p Rad23p Uba1p complex
   PAS_chr1-4_0490_misf_G6 => PAS_chr1-4_0490_misfolding  (cytoplasm)

9138. PAS_chr1-4_0490_degradation_misfolding_c
   PAS_chr1-4_0490_misfolding => PAS_chr1-4_0490_subunit  (cytoplasm)

9139. r_PAS_chr1-4_0490_subunit_degradation
   126 H2O + 126 ATP + PAS_chr1-4_0490_subunit => 126 H+ + 126 Phosphate + L-Glutamine + 19 L-Glutamate + 126 ADP + 2 L-Methionine + 11 L-Serine + 15 L-Alanine + 8 L-Aspartate + 11 Glycine + 3 L-Asparagine + 2 L-Phenylalanine + 5 L-Lysine + 2 L-Threonine + 7 L-Leucine + 5 L-Valine + 3 L-Proline + 4 L-Isoleucine  (cytoplasm)

9140. PAS_chr1-4_0490_s_COPII_normal_ERGL1A_sec_Sec12p_Sar1p_Sec23p_Sec24p_Erv29p_Bet1p_Bos1p_complex Pre budding complex forming for soluble proteins
   H2O + GTP + PAS_chr1-4_0490 => Phosphate + H+ + GDP + PAS_chr1-4_0490_COP_coated  (endoplasmic reticulum)

9141. PAS_chr1-4_0490_s_COPII_normal_ERGL1A_sec_Sec12p_Sar1p_Shl23p_Lst1p_Erv29p_Bet1p_Bos1p_complex Pre budding complex forming for soluble proteins
   H2O + GTP + PAS_chr1-4_0490 => Phosphate + H+ + GDP + PAS_chr1-4_0490_COP_coated  (endoplasmic reticulum)

9142. PAS_chr1-4_0490 Mature
   PAS_chr1-4_0490 => PAS_chr1-4_0490_mature  (Golgi)

9143. PAS_chr1-4_0493 folding into n
   PAS_chr1-4_0493_peptide => PAS_chr1-4_0493_folding  (nucleus)

9144. PAS_chr1-4_0493 Misfolding
   PAS_chr1-4_0493_folding => PAS_chr1-4_0493_misfolding  (nucleus)

9145. PAS_chr1-4_0493 Misfolding
   PAS_chr1-4_0493_misfolding => PAS_chr1-4_0493_subunit  (nucleus)

9146. PAS_chr1-4_0539 folding into n
   PAS_chr1-4_0539_peptide => PAS_chr1-4_0539_folding  (nucleus)

9147. PAS_chr1-4_0539 Misfolding
   PAS_chr1-4_0539_folding => PAS_chr1-4_0539_misfolding  (nucleus)

9148. PAS_chr1-4_0539 Misfolding
   PAS_chr1-4_0539_misfolding => PAS_chr1-4_0539_subunit  (nucleus)

9149. PAS_chr1-4_0592 folding into n
   PAS_chr1-4_0592_peptide => PAS_chr1-4_0592_folding  (nucleus)

9150. PAS_chr1-4_0592 Misfolding
   PAS_chr1-4_0592_folding => PAS_chr1-4_0592_misfolding  (nucleus)

9151. PAS_chr1-4_0592 Misfolding
   PAS_chr1-4_0592_misfolding => PAS_chr1-4_0592_subunit  (nucleus)

9152. PAS_chr1-4_0640 folding into n
   PAS_chr1-4_0640_peptide => PAS_chr1-4_0640_folding  (nucleus)

9153. PAS_chr1-4_0640 Misfolding
   PAS_chr1-4_0640_folding => PAS_chr1-4_0640_misfolding  (nucleus)

9154. PAS_chr1-4_0640 Misfolding
   PAS_chr1-4_0640_misfolding => PAS_chr1-4_0640_subunit  (nucleus)

9155. PAS_chr1-4_0642 folding into n
   PAS_chr1-4_0642_peptide => PAS_chr1-4_0642_folding  (nucleus)

9156. PAS_chr1-4_0642 Misfolding
   PAS_chr1-4_0642_folding => PAS_chr1-4_0642_misfolding  (nucleus)

9157. PAS_chr1-4_0642 Misfolding
   PAS_chr1-4_0642_misfolding => PAS_chr1-4_0642_subunit  (nucleus)

9158. PAS_chr1-4_0664 folding into n
   PAS_chr1-4_0664_peptide => PAS_chr1-4_0664_folding  (nucleus)

9159. PAS_chr1-4_0664 Misfolding
   PAS_chr1-4_0664_folding => PAS_chr1-4_0664_misfolding  (nucleus)

9160. PAS_chr1-4_0664 Misfolding
   PAS_chr1-4_0664_misfolding => PAS_chr1-4_0664_subunit  (nucleus)

9161. PAS_chr2-1_0030 folding into n
   PAS_chr2-1_0030_peptide => PAS_chr2-1_0030_folding  (nucleus)

9162. PAS_chr2-1_0030 Misfolding
   PAS_chr2-1_0030_folding => PAS_chr2-1_0030_misfolding  (nucleus)

9163. PAS_chr2-1_0030 Misfolding
   PAS_chr2-1_0030_misfolding => PAS_chr2-1_0030_subunit  (nucleus)

9164. PAS_chr2-1_0234 folding into n
   PAS_chr2-1_0234_peptide => PAS_chr2-1_0234_folding  (nucleus)

9165. PAS_chr2-1_0234 Misfolding
   PAS_chr2-1_0234_folding => PAS_chr2-1_0234_misfolding  (nucleus)

9166. PAS_chr2-1_0234 Misfolding
   PAS_chr2-1_0234_misfolding => PAS_chr2-1_0234_subunit  (nucleus)

9167. PAS_chr2-1_0245 folding into n
   PAS_chr2-1_0245_peptide => PAS_chr2-1_0245_folding  (nucleus)

9168. PAS_chr2-1_0245 Misfolding
   PAS_chr2-1_0245_folding => PAS_chr2-1_0245_misfolding  (nucleus)

9169. PAS_chr2-1_0245 Misfolding
   PAS_chr2-1_0245_misfolding => PAS_chr2-1_0245_subunit  (nucleus)

9170. PAS_chr2-1_0378 folding into n
   PAS_chr2-1_0378_peptide => PAS_chr2-1_0378_folding  (nucleus)

9171. PAS_chr2-1_0378 Misfolding
   PAS_chr2-1_0378_folding => PAS_chr2-1_0378_misfolding  (nucleus)

9172. PAS_chr2-1_0378 Misfolding
   PAS_chr2-1_0378_misfolding => PAS_chr2-1_0378_subunit  (nucleus)

9173. PAS_chr2-1_0481 folding into n
   PAS_chr2-1_0481_peptide => PAS_chr2-1_0481_folding  (nucleus)

9174. Mach_Ribosome_complex_formation
   PAS_chr3_1091_folding [cytoplasm] + PAS_chr1-4_0471_folding [cytoplasm] + PAS_chr4_0524_folding [cytoplasm] + PAS_chr1-4_0589_folding [cytoplasm] + PAS_chr1-3_0115_folding [cytoplasm] + PAS_chr4_0246_folding [cytoplasm] + PAS_chr3_0762_folding [cytoplasm] + PAS_FragD_0014_folding [cytoplasm] + PAS_chr4_0094_folding [cytoplasm] + PAS_chr4_0211_folding [cytoplasm] + PAS_chr1-1_0439_folding [cytoplasm] + PAS_chr1-4_0422_folding [cytoplasm] + PAS_FragD_0013_folding [cytoplasm] + PAS_chr2-1_0584_folding [cytoplasm] + PAS_chr3_1200_folding [cytoplasm] + PAS_chr4_0456_folding [cytoplasm] + PAS_chr2-1_0481_folding [nucleus] + PAS_chr1-4_0491_folding [cytoplasm] + PAS_chr4_0414_folding [cytoplasm] + PAS_chr2-1_0779_folding [cytoplasm] + PAS_chr2-1_0783_folding [cytoplasm] + PAS_chr1-4_0353_folding [cytoplasm] + PAS_chr2-2_0257_folding [cytoplasm] + PAS_chr3_0596_folding [cytoplasm] + PAS_chr1-1_0076_folding [cytoplasm] + PAS_chr2-1_0482_folding [cytoplasm] + PAS_chr4_0348_folding [cytoplasm] + PAS_chr4_0292_folding [cytoplasm] + PAS_chr2-2_0326_folding [cytoplasm] + PAS_chr2-1_0362_folding [cytoplasm] + PAS_chr2-1_0634_folding [cytoplasm] + PAS_chr1-1_0283_folding [cytoplasm] + PAS_chr1-4_0235_folding [cytoplasm] + PAS_chr1-4_0504_folding [cytoplasm] + PAS_chr3_0290_folding [vacuolar membrane] + PAS_chr3_0722_folding [nucleus] + PAS_chr1-4_0063_folding [cytoplasm] + PAS_chr1-1_0183_folding [cytoplasm] + PAS_chr1-1_0219_folding [cytoplasm] + PAS_chr4_0107_folding [cytoplasm] + PAS_chr4_0139_folding [cytoplasm] + PAS_chr1-3_0034_folding [cytoplasm] + PAS_chr1-1_0345_folding [cytoplasm] + PAS_chr4_0131_folding [cytoplasm] + PAS_chr2-2_0229_folding [cytoplasm] + PAS_chr2-1_0022_folding [cytoplasm] + PAS_chr1-1_0216_folding [cytoplasm] + PAS_chr1-1_0382_folding [cytoplasm] + PAS_chr1-1_0236_folding [cytoplasm] + PAS_chr2-2_0054_folding [cytoplasm] + PAS_chr4_0669_folding [cytoplasm] + PAS_chr1-1_0189_folding [cytoplasm] + PAS_chr4_0413_folding [cytoplasm] + PAS_c131_0011_folding [cytoplasm] + PAS_chr2-1_0658_folding [cytoplasm] + PAS_chr4_0208_folding [cytoplasm] + PAS_chr2-2_0109_folding [cytoplasm] + PAS_chr1-4_0352_folding [cytoplasm] + PAS_chr3_0091_folding [cytoplasm] + PAS_chr3_0054_folding [cytoplasm] + PAS_chr1-4_0680_folding [cytoplasm] + PAS_chr4_0041_folding [cytoplasm] + PAS_chr1-3_0300_folding [cytoplasm] + PAS_chr2-1_0086_folding [cytoplasm] + PAS_chr4_0814_folding [cytoplasm] + PAS_chr4_0267_folding [cytoplasm] + AT250_GQ_6800282_folding [cytoplasm] + PAS_chr2-1_0728_folding [cytoplasm] + PAS_chr4_0374_folding [cytoplasm] + PAS_chr2-1_0087_folding [cytoplasm] + PAS_chr4_0180_folding [cytoplasm] + PAS_chr3_1057_folding [cytoplasm] + PAS_chr1-4_0275_folding [cytoplasm] + PAS_chr1-4_0239_folding [cytoplasm] + PAS_chr1-1_0302_folding [cytoplasm] + PAS_FragB_0036_folding [cytoplasm] + PAS_chr1-1_0337_folding [cytoplasm] + PAS_chr1-4_0412_folding [cytoplasm] + PAS_chr2-1_0483_folding [cytoplasm] + PAS_chr2-1_0486_folding [cytoplasm] + AT250_GQ_6804763_folding [cytoplasm] + PAS_chr3_0194_folding [cytoplasm] + PAS_chr3_0335_folding [cytoplasm] + PAS_chr1-3_0068_folding [cytoplasm] + PAS_chr4_0412_folding [cytoplasm] + PAS_chr4_0982_folding [cytoplasm] + PAS_chr1-4_0490_folding [cytoplasm] => Mach_Ribosome_complex [cytoplasm]

9175. PAS_chr2-1_0481 Misfolding
   PAS_chr2-1_0481_folding => PAS_chr2-1_0481_misfolding  (nucleus)

9176. PAS_chr2-1_0481 Misfolding
   PAS_chr2-1_0481_misfolding => PAS_chr2-1_0481_subunit  (nucleus)

9177. PAS_chr2-1_0592 folding into n
   PAS_chr2-1_0592_peptide => PAS_chr2-1_0592_folding  (nucleus)

9178. PAS_chr2-1_0592 Misfolding
   PAS_chr2-1_0592_folding => PAS_chr2-1_0592_misfolding  (nucleus)

9179. PAS_chr2-1_0592 Misfolding
   PAS_chr2-1_0592_misfolding => PAS_chr2-1_0592_subunit  (nucleus)

9180. PAS_chr2-1_0606 folding into n
   PAS_chr2-1_0606_peptide => PAS_chr2-1_0606_folding  (nucleus)

9181. PAS_chr2-1_0606 Misfolding
   PAS_chr2-1_0606_folding => PAS_chr2-1_0606_misfolding  (nucleus)

9182. PAS_chr2-1_0606 Misfolding
   PAS_chr2-1_0606_misfolding => PAS_chr2-1_0606_subunit  (nucleus)

9183. PAS_chr2-1_0655 folding into n
   PAS_chr2-1_0655_peptide => PAS_chr2-1_0655_folding  (nucleus)

9184. PAS_chr2-1_0655 Misfolding
   PAS_chr2-1_0655_folding => PAS_chr2-1_0655_misfolding  (nucleus)

9185. PAS_chr2-1_0655 Misfolding
   PAS_chr2-1_0655_misfolding => PAS_chr2-1_0655_subunit  (nucleus)

9186. PAS_chr2-1_0680 folding into n
   PAS_chr2-1_0680_peptide => PAS_chr2-1_0680_folding  (nucleus)

9187. PAS_chr2-1_0680 Misfolding
   PAS_chr2-1_0680_folding => PAS_chr2-1_0680_misfolding  (nucleus)

9188. PAS_chr2-1_0680 Misfolding
   PAS_chr2-1_0680_misfolding => PAS_chr2-1_0680_subunit  (nucleus)

9189. PAS_chr2-1_0709 folding into n
   PAS_chr2-1_0709_peptide => PAS_chr2-1_0709_folding  (nucleus)

9190. PAS_chr2-1_0709 Misfolding
   PAS_chr2-1_0709_folding => PAS_chr2-1_0709_misfolding  (nucleus)

9191. PAS_chr2-1_0709 Misfolding
   PAS_chr2-1_0709_misfolding => PAS_chr2-1_0709_subunit  (nucleus)

9192. PAS_chr2-1_0725 folding into n
   PAS_chr2-1_0725_peptide => PAS_chr2-1_0725_folding  (nucleus)

9193. PAS_chr2-1_0725 Misfolding
   PAS_chr2-1_0725_folding => PAS_chr2-1_0725_misfolding  (nucleus)

9194. PAS_chr2-1_0725 Misfolding
   PAS_chr2-1_0725_misfolding => PAS_chr2-1_0725_subunit  (nucleus)

9195. PAS_chr2-1_0781 folding into n
   PAS_chr2-1_0781_peptide => PAS_chr2-1_0781_folding  (nucleus)

9196. PAS_chr2-1_0781 Misfolding
   PAS_chr2-1_0781_folding => PAS_chr2-1_0781_misfolding  (nucleus)

9197. PAS_chr2-1_0781 Misfolding
   PAS_chr2-1_0781_misfolding => PAS_chr2-1_0781_subunit  (nucleus)

9198. PAS_chr2-1_0861 folding into n
   PAS_chr2-1_0861_peptide => PAS_chr2-1_0861_folding  (nucleus)

9199. PAS_chr2-1_0861 Misfolding
   PAS_chr2-1_0861_folding => PAS_chr2-1_0861_misfolding  (nucleus)

9200. PAS_chr2-1_0861 Misfolding
   PAS_chr2-1_0861_misfolding => PAS_chr2-1_0861_subunit  (nucleus)

9201. PAS_chr2-1_0863 folding into n
   PAS_chr2-1_0863_peptide => PAS_chr2-1_0863_folding  (nucleus)

9202. PAS_chr2-1_0863 Misfolding
   PAS_chr2-1_0863_folding => PAS_chr2-1_0863_misfolding  (nucleus)

9203. PAS_chr2-1_0863 Misfolding
   PAS_chr2-1_0863_misfolding => PAS_chr2-1_0863_subunit  (nucleus)

9204. PAS_chr2-2_0045 folding into n
   PAS_chr2-2_0045_peptide => PAS_chr2-2_0045_folding  (nucleus)

9205. PAS_chr2-2_0045 Misfolding
   PAS_chr2-2_0045_folding => PAS_chr2-2_0045_misfolding  (nucleus)

9206. PAS_chr2-2_0045 Misfolding
   PAS_chr2-2_0045_misfolding => PAS_chr2-2_0045_subunit  (nucleus)

9207. PAS_chr2-2_0055 folding into n
   PAS_chr2-2_0055_peptide => PAS_chr2-2_0055_folding  (nucleus)

9208. PAS_chr2-2_0055 Misfolding
   PAS_chr2-2_0055_folding => PAS_chr2-2_0055_misfolding  (nucleus)

9209. PAS_chr2-2_0055 Misfolding
   PAS_chr2-2_0055_misfolding => PAS_chr2-2_0055_subunit  (nucleus)

9210. PAS_chr2-2_0099 folding into n
   PAS_chr2-2_0099_peptide => PAS_chr2-2_0099_folding  (nucleus)

9211. PAS_chr2-2_0099 Misfolding
   PAS_chr2-2_0099_folding => PAS_chr2-2_0099_misfolding  (nucleus)

9212. PAS_chr2-2_0099 Misfolding
   PAS_chr2-2_0099_misfolding => PAS_chr2-2_0099_subunit  (nucleus)

9213. PAS_chr2-2_0129 folding into n
   PAS_chr2-2_0129_peptide => PAS_chr2-2_0129_folding  (nucleus)

9214. PAS_chr2-2_0129 Misfolding
   PAS_chr2-2_0129_folding => PAS_chr2-2_0129_misfolding  (nucleus)

9215. PAS_chr2-2_0129 Misfolding
   PAS_chr2-2_0129_misfolding => PAS_chr2-2_0129_subunit  (nucleus)

9216. PAS_chr2-2_0130 folding into n
   PAS_chr2-2_0130_peptide => PAS_chr2-2_0130_folding  (nucleus)

9217. PAS_chr2-2_0130 Misfolding
   PAS_chr2-2_0130_folding => PAS_chr2-2_0130_misfolding  (nucleus)

9218. PAS_chr2-2_0130 Misfolding
   PAS_chr2-2_0130_misfolding => PAS_chr2-2_0130_subunit  (nucleus)

9219. PAS_chr2-2_0196 folding into n
   PAS_chr2-2_0196_peptide => PAS_chr2-2_0196_folding  (nucleus)

9220. PAS_chr2-2_0196 Misfolding
   PAS_chr2-2_0196_folding => PAS_chr2-2_0196_misfolding  (nucleus)

9221. PAS_chr2-2_0196 Misfolding
   PAS_chr2-2_0196_misfolding => PAS_chr2-2_0196_subunit  (nucleus)

9222. PAS_chr2-2_0242 folding into n
   PAS_chr2-2_0242_peptide => PAS_chr2-2_0242_folding  (nucleus)

9223. PAS_chr2-2_0242 Misfolding
   PAS_chr2-2_0242_folding => PAS_chr2-2_0242_misfolding  (nucleus)

9224. PAS_chr2-2_0242 Misfolding
   PAS_chr2-2_0242_misfolding => PAS_chr2-2_0242_subunit  (nucleus)

9225. PAS_chr2-2_0379 folding into n
   PAS_chr2-2_0379_peptide => PAS_chr2-2_0379_folding  (nucleus)

9226. PAS_chr2-2_0379 Misfolding
   PAS_chr2-2_0379_folding => PAS_chr2-2_0379_misfolding  (nucleus)

9227. PAS_chr2-2_0379 Misfolding
   PAS_chr2-2_0379_misfolding => PAS_chr2-2_0379_subunit  (nucleus)

9228. PAS_chr3_0065 folding into n
   PAS_chr3_0065_peptide => PAS_chr3_0065_folding  (nucleus)

9229. PAS_chr3_0065 Misfolding
   PAS_chr3_0065_folding => PAS_chr3_0065_misfolding  (nucleus)

9230. PAS_chr3_0065 Misfolding
   PAS_chr3_0065_misfolding => PAS_chr3_0065_subunit  (nucleus)

9231. PAS_chr3_0094 folding into n
   PAS_chr3_0094_peptide => PAS_chr3_0094_folding  (nucleus)

9232. PAS_chr3_0094 Misfolding
   PAS_chr3_0094_folding => PAS_chr3_0094_misfolding  (nucleus)

9233. PAS_chr3_0094 Misfolding
   PAS_chr3_0094_misfolding => PAS_chr3_0094_subunit  (nucleus)

9234. PAS_chr3_0110 folding into n
   PAS_chr3_0110_peptide => PAS_chr3_0110_folding  (nucleus)

9235. PAS_chr3_0110 Misfolding
   PAS_chr3_0110_folding => PAS_chr3_0110_misfolding  (nucleus)

9236. PAS_chr3_0110 Misfolding
   PAS_chr3_0110_misfolding => PAS_chr3_0110_subunit  (nucleus)

9237. PAS_chr3_0131 folding into n
   PAS_chr3_0131_peptide => PAS_chr3_0131_folding  (nucleus)

9238. PAS_chr3_0131 Misfolding
   PAS_chr3_0131_folding => PAS_chr3_0131_misfolding  (nucleus)

9239. PAS_chr3_0131 Misfolding
   PAS_chr3_0131_misfolding => PAS_chr3_0131_subunit  (nucleus)

9240. PAS_chr3_0160 folding into n
   PAS_chr3_0160_peptide => PAS_chr3_0160_folding  (nucleus)

9241. PAS_chr3_0160 Misfolding
   PAS_chr3_0160_folding => PAS_chr3_0160_misfolding  (nucleus)

9242. PAS_chr3_0160 Misfolding
   PAS_chr3_0160_misfolding => PAS_chr3_0160_subunit  (nucleus)

9243. PAS_chr3_0207 folding into n
   PAS_chr3_0207_peptide => PAS_chr3_0207_folding  (nucleus)

9244. PAS_chr3_0207 Misfolding
   PAS_chr3_0207_folding => PAS_chr3_0207_misfolding  (nucleus)

9245. PAS_chr3_0207 Misfolding
   PAS_chr3_0207_misfolding => PAS_chr3_0207_subunit  (nucleus)

9246. PAS_chr3_0212 folding into n
   PAS_chr3_0212_peptide => PAS_chr3_0212_folding  (nucleus)

9247. PAS_chr3_0212 Misfolding
   PAS_chr3_0212_folding => PAS_chr3_0212_misfolding  (nucleus)

9248. PAS_chr3_0212 Misfolding
   PAS_chr3_0212_misfolding => PAS_chr3_0212_subunit  (nucleus)

9249. PAS_chr3_0240 folding into n
   PAS_chr3_0240_peptide => PAS_chr3_0240_folding  (nucleus)

9250. PAS_chr3_0240 Misfolding
   PAS_chr3_0240_folding => PAS_chr3_0240_misfolding  (nucleus)

9251. PAS_chr3_0240 Misfolding
   PAS_chr3_0240_misfolding => PAS_chr3_0240_subunit  (nucleus)

9252. PAS_chr3_0268 folding into n
   PAS_chr3_0268_peptide => PAS_chr3_0268_folding  (nucleus)

9253. PAS_chr3_0268 Misfolding
   PAS_chr3_0268_folding => PAS_chr3_0268_misfolding  (nucleus)

9254. PAS_chr3_0268 Misfolding
   PAS_chr3_0268_misfolding => PAS_chr3_0268_subunit  (nucleus)

9255. PAS_chr3_0290_degradation_misfolding_c
   PAS_chr3_0290_misfolding => PAS_chr3_0290_subunit  (cytoplasm)

9256. r_PAS_chr3_0290_subunit_degradation
   340 H2O + 340 ATP + PAS_chr3_0290_subunit => 340 H+ + 340 Phosphate + 7 L-Glutamine + 10 L-Glutamate + 340 ADP + 6 L-Methionine + 36 L-Serine + 14 L-Alanine + 9 L-Aspartate + 20 Glycine + 10 L-Asparagine + 20 L-Arginine + 2 L-Tryptophan + 13 L-Phenylalanine + 15 L-Lysine + 3 L-Tyrosine + 23 L-Threonine + 33 L-Leucine + 2 L-Histidine + 19 L-Valine + 12 L-Proline + 9 L-Isoleucine  (cytoplasm)

9257. PAS chr3 0290 OG M1 M8 GLNG Golgi N linked glycosylation I sec Och1p complex
   GDP-D-mannose + PAS_chr3_0290_OG_M1_M8 => GDP + PAS_chr3_0290_OG_M1_M8_GNG_G1  (Golgi)

9258. PAS chr3 0290 OG M1 M8 GLNG Golgi N linked glycosylation II sec MPOLI complex
   1.8 GDP-D-mannose + PAS_chr3_0290_OG_M1_M8_GNG_G1 => 1.8 GDP + PAS_chr3_0290_OG_M1_M8_GNG_G2  (Golgi)

9259. PAS chr3 0290 OG M1 M8 GLNG Golgi N linked glycosylation III sec MPoLII complex
   6 GDP-D-mannose + PAS_chr3_0290_OG_M1_M8_GNG_G2 => 6 GDP + PAS_chr3_0290_OG_M1_M8_GNG_G3  (Golgi)

9260. PAS chr3 0290 OG M1 M8 GLNG Golgi N linked glycosylation II sec Mnn2pA complex
   0.2 GDP-D-mannose + PAS_chr3_0290_OG_M1_M8_GNG_G3 => 0.2 GDP + PAS_chr3_0290_OG_M1_M8_GNG_G4  (Golgi)

9261. PAS chr3 0290 OG M1 M8 GNG G4 GLOG Golgi O linked manosylation I sec KTR complex
   6 GDP-D-mannose + PAS_chr3_0290_OG_M1_M8_GNG_G4 => 6 GDP + PAS_chr3_0290_OG_M1_M8_GNG_G4_GOG_G1  (Golgi)

9262. PAS_chr3_0290_OG_M1_M8_GNG_G4_GOG_G1 Mature
   PAS_chr3_0290_OG_M1_M8_GNG_G4_GOG_G1 => PAS_chr3_0290_OG_M1_M8_GNG_G4_GOG_G1_mature  (Golgi)

9263. PAS chr3 0290 OG M1 M8 GLNG Golgi N linked glycosylation II sec Mnn2pB complex
   0.2 GDP-D-mannose + PAS_chr3_0290_OG_M1_M8_GNG_G3 => 0.2 GDP + PAS_chr3_0290_OG_M1_M8_GNG_G4  (Golgi)

9264. PAS chr3 0290 OG M1 M8 GLNG Golgi N linked glycosylation II sec Mnn2pC complex
   0.2 GDP-D-mannose + PAS_chr3_0290_OG_M1_M8_GNG_G3 => 0.2 GDP + PAS_chr3_0290_OG_M1_M8_GNG_G4  (Golgi)

9265. PAS_chr3_0344 folding into n
   PAS_chr3_0344_peptide => PAS_chr3_0344_folding  (nucleus)

9266. PAS_chr3_0344 Misfolding
   PAS_chr3_0344_folding => PAS_chr3_0344_misfolding  (nucleus)

9267. PAS_chr3_0344 Misfolding
   PAS_chr3_0344_misfolding => PAS_chr3_0344_subunit  (nucleus)

9268. PAS_chr3_0573 folding into n
   PAS_chr3_0573_peptide => PAS_chr3_0573_folding  (nucleus)

9269. PAS_chr3_0573 Misfolding
   PAS_chr3_0573_folding => PAS_chr3_0573_misfolding  (nucleus)

9270. PAS_chr3_0573 Misfolding
   PAS_chr3_0573_misfolding => PAS_chr3_0573_subunit  (nucleus)

9271. PAS_chr3_0681 folding into m
   PAS_chr3_0681_peptide => PAS_chr3_0681_folding  (mitochondrion)

9272. PAS_chr3_0681 Misfolding
   PAS_chr3_0681_folding => PAS_chr3_0681_misfolding  (mitochondrion)

9273. PAS_chr3_0681 Misfolding
   PAS_chr3_0681_misfolding => PAS_chr3_0681_subunit  (mitochondrion)

9274. PAS_chr3_0683 folding into n
   PAS_chr3_0683_peptide => PAS_chr3_0683_folding  (nucleus)

9275. PAS_chr3_0683 Misfolding
   PAS_chr3_0683_folding => PAS_chr3_0683_misfolding  (nucleus)

9276. PAS_chr3_0683 Misfolding
   PAS_chr3_0683_misfolding => PAS_chr3_0683_subunit  (nucleus)

9277. PAS_chr3_0684 folding into n
   PAS_chr3_0684_peptide => PAS_chr3_0684_folding  (nucleus)

9278. PAS_chr3_0684 Misfolding
   PAS_chr3_0684_folding => PAS_chr3_0684_misfolding  (nucleus)

9279. PAS_chr3_0684 Misfolding
   PAS_chr3_0684_misfolding => PAS_chr3_0684_subunit  (nucleus)

9280. PAS_chr3_0722 folding into n
   PAS_chr3_0722_peptide => PAS_chr3_0722_folding  (nucleus)

9281. PAS_chr3_0722 Misfolding
   PAS_chr3_0722_folding => PAS_chr3_0722_misfolding  (nucleus)

9282. PAS_chr3_0722 Misfolding
   PAS_chr3_0722_misfolding => PAS_chr3_0722_subunit  (nucleus)

9283. PAS_chr3_0738 folding into n
   PAS_chr3_0738_peptide => PAS_chr3_0738_folding  (nucleus)

9284. PAS_chr3_0738 Misfolding
   PAS_chr3_0738_folding => PAS_chr3_0738_misfolding  (nucleus)

9285. PAS_chr3_0738 Misfolding
   PAS_chr3_0738_misfolding => PAS_chr3_0738_subunit  (nucleus)

9286. PAS_chr3_0757 folding into n
   PAS_chr3_0757_peptide => PAS_chr3_0757_folding  (nucleus)

9287. PAS_chr3_0757 Misfolding
   PAS_chr3_0757_folding => PAS_chr3_0757_misfolding  (nucleus)

9288. PAS_chr3_0757 Misfolding
   PAS_chr3_0757_misfolding => PAS_chr3_0757_subunit  (nucleus)

9289. PAS_chr3_0782 folding into n
   PAS_chr3_0782_peptide => PAS_chr3_0782_folding  (nucleus)

9290. PAS_chr3_0782 Misfolding
   PAS_chr3_0782_folding => PAS_chr3_0782_misfolding  (nucleus)

9291. PAS_chr3_0782 Misfolding
   PAS_chr3_0782_misfolding => PAS_chr3_0782_subunit  (nucleus)

9292. PAS_chr3_0785 folding into n
   PAS_chr3_0785_peptide => PAS_chr3_0785_folding  (nucleus)

9293. PAS_chr3_0785 Misfolding
   PAS_chr3_0785_folding => PAS_chr3_0785_misfolding  (nucleus)

9294. PAS_chr3_0785 Misfolding
   PAS_chr3_0785_misfolding => PAS_chr3_0785_subunit  (nucleus)

9295. PAS_chr3_0818 folding into n
   PAS_chr3_0818_peptide => PAS_chr3_0818_folding  (nucleus)

9296. PAS_chr3_0818 Misfolding
   PAS_chr3_0818_folding => PAS_chr3_0818_misfolding  (nucleus)

9297. PAS_chr3_0818 Misfolding
   PAS_chr3_0818_misfolding => PAS_chr3_0818_subunit  (nucleus)

9298. PAS_chr3_0846 folding into n
   PAS_chr3_0846_peptide => PAS_chr3_0846_folding  (nucleus)

9299. PAS_chr3_0846 Misfolding
   PAS_chr3_0846_folding => PAS_chr3_0846_misfolding  (nucleus)

9300. PAS_chr3_0846 Misfolding
   PAS_chr3_0846_misfolding => PAS_chr3_0846_subunit  (nucleus)

9301. PAS_chr3_0903 folding into n
   PAS_chr3_0903_peptide => PAS_chr3_0903_folding  (nucleus)

9302. PAS_chr3_0903 Misfolding
   PAS_chr3_0903_folding => PAS_chr3_0903_misfolding  (nucleus)

9303. PAS_chr3_0903 Misfolding
   PAS_chr3_0903_misfolding => PAS_chr3_0903_subunit  (nucleus)

9304. PAS_chr3_0991 folding into n
   PAS_chr3_0991_peptide => PAS_chr3_0991_folding  (nucleus)

9305. PAS_chr3_0991 Misfolding
   PAS_chr3_0991_folding => PAS_chr3_0991_misfolding  (nucleus)

9306. PAS_chr3_0991 Misfolding
   PAS_chr3_0991_misfolding => PAS_chr3_0991_subunit  (nucleus)

9307. PAS_chr3_1036 folding into n
   PAS_chr3_1036_peptide => PAS_chr3_1036_folding  (nucleus)

9308. PAS_chr3_1036 Misfolding
   PAS_chr3_1036_folding => PAS_chr3_1036_misfolding  (nucleus)

9309. PAS_chr3_1036 Misfolding
   PAS_chr3_1036_misfolding => PAS_chr3_1036_subunit  (nucleus)

9310. PAS_chr3_1041 folding into n
   PAS_chr3_1041_peptide => PAS_chr3_1041_folding  (nucleus)

9311. PAS_chr3_1041 Misfolding
   PAS_chr3_1041_folding => PAS_chr3_1041_misfolding  (nucleus)

9312. PAS_chr3_1041 Misfolding
   PAS_chr3_1041_misfolding => PAS_chr3_1041_subunit  (nucleus)

9313. PAS_chr3_1103 folding into n
   PAS_chr3_1103_peptide => PAS_chr3_1103_folding  (nucleus)

9314. PAS_chr3_1103 Misfolding
   PAS_chr3_1103_folding => PAS_chr3_1103_misfolding  (nucleus)

9315. PAS_chr3_1103 Misfolding
   PAS_chr3_1103_misfolding => PAS_chr3_1103_subunit  (nucleus)

9316. PAS_chr3_1118 folding into n
   PAS_chr3_1118_peptide => PAS_chr3_1118_folding  (nucleus)

9317. PAS_chr3_1118 Misfolding
   PAS_chr3_1118_folding => PAS_chr3_1118_misfolding  (nucleus)

9318. PAS_chr3_1118 Misfolding
   PAS_chr3_1118_misfolding => PAS_chr3_1118_subunit  (nucleus)

9319. PAS_chr3_1129 folding into n
   PAS_chr3_1129_peptide => PAS_chr3_1129_folding  (nucleus)

9320. PAS_chr3_1129 Misfolding
   PAS_chr3_1129_folding => PAS_chr3_1129_misfolding  (nucleus)

9321. PAS_chr3_1129 Misfolding
   PAS_chr3_1129_misfolding => PAS_chr3_1129_subunit  (nucleus)

9322. PAS_chr4_0030 folding into n
   PAS_chr4_0030_peptide => PAS_chr4_0030_folding  (nucleus)

9323. PAS_chr4_0030 Misfolding
   PAS_chr4_0030_folding => PAS_chr4_0030_misfolding  (nucleus)

9324. PAS_chr4_0030 Misfolding
   PAS_chr4_0030_misfolding => PAS_chr4_0030_subunit  (nucleus)

9325. PAS_chr4_0105 folding into n
   PAS_chr4_0105_peptide => PAS_chr4_0105_folding  (nucleus)

9326. PAS_chr4_0105 Misfolding
   PAS_chr4_0105_folding => PAS_chr4_0105_misfolding  (nucleus)

9327. PAS_chr4_0105 Misfolding
   PAS_chr4_0105_misfolding => PAS_chr4_0105_subunit  (nucleus)

9328. PAS_chr4_0185 folding into n
   PAS_chr4_0185_peptide => PAS_chr4_0185_folding  (nucleus)

9329. PAS_chr4_0185 Misfolding
   PAS_chr4_0185_folding => PAS_chr4_0185_misfolding  (nucleus)

9330. PAS_chr4_0185 Misfolding
   PAS_chr4_0185_misfolding => PAS_chr4_0185_subunit  (nucleus)

9331. PAS_chr4_0231 folding into n
   PAS_chr4_0231_peptide => PAS_chr4_0231_folding  (nucleus)

9332. PAS_chr4_0231 Misfolding
   PAS_chr4_0231_folding => PAS_chr4_0231_misfolding  (nucleus)

9333. PAS_chr4_0231 Misfolding
   PAS_chr4_0231_misfolding => PAS_chr4_0231_subunit  (nucleus)

9334. PAS_chr4_0258 folding into n
   PAS_chr4_0258_peptide => PAS_chr4_0258_folding  (nucleus)

9335. PAS_chr4_0258 Misfolding
   PAS_chr4_0258_folding => PAS_chr4_0258_misfolding  (nucleus)

9336. PAS_chr4_0258 Misfolding
   PAS_chr4_0258_misfolding => PAS_chr4_0258_subunit  (nucleus)

9337. PAS_chr4_0278 folding into n
   PAS_chr4_0278_peptide => PAS_chr4_0278_folding  (nucleus)

9338. PAS_chr4_0278 Misfolding
   PAS_chr4_0278_folding => PAS_chr4_0278_misfolding  (nucleus)

9339. PAS_chr4_0278 Misfolding
   PAS_chr4_0278_misfolding => PAS_chr4_0278_subunit  (nucleus)

9340. PAS_chr4_0299 folding into n
   PAS_chr4_0299_peptide => PAS_chr4_0299_folding  (nucleus)

9341. PAS_chr4_0299 Misfolding
   PAS_chr4_0299_folding => PAS_chr4_0299_misfolding  (nucleus)

9342. PAS_chr4_0299 Misfolding
   PAS_chr4_0299_misfolding => PAS_chr4_0299_subunit  (nucleus)

9343. PAS_chr4_0423 folding into n
   PAS_chr4_0423_peptide => PAS_chr4_0423_folding  (nucleus)

9344. PAS_chr4_0423 Misfolding
   PAS_chr4_0423_folding => PAS_chr4_0423_misfolding  (nucleus)

9345. PAS_chr4_0423 Misfolding
   PAS_chr4_0423_misfolding => PAS_chr4_0423_subunit  (nucleus)

9346. PAS_chr4_0464 folding into n
   PAS_chr4_0464_peptide => PAS_chr4_0464_folding  (nucleus)

9347. PAS_chr4_0464 Misfolding
   PAS_chr4_0464_folding => PAS_chr4_0464_misfolding  (nucleus)

9348. PAS_chr4_0464 Misfolding
   PAS_chr4_0464_misfolding => PAS_chr4_0464_subunit  (nucleus)

9349. PAS_chr4_0512 folding into n
   PAS_chr4_0512_peptide => PAS_chr4_0512_folding  (nucleus)

9350. PAS_chr4_0512 Misfolding
   PAS_chr4_0512_folding => PAS_chr4_0512_misfolding  (nucleus)

9351. PAS_chr4_0512 Misfolding
   PAS_chr4_0512_misfolding => PAS_chr4_0512_subunit  (nucleus)

9352. PAS_chr4_0547 folding into n
   PAS_chr4_0547_peptide => PAS_chr4_0547_folding  (nucleus)

9353. PAS_chr4_0547 Misfolding
   PAS_chr4_0547_folding => PAS_chr4_0547_misfolding  (nucleus)

9354. PAS_chr4_0547 Misfolding
   PAS_chr4_0547_misfolding => PAS_chr4_0547_subunit  (nucleus)

9355. PAS_chr4_0661 folding into n
   PAS_chr4_0661_peptide => PAS_chr4_0661_folding  (nucleus)

9356. PAS_chr4_0661 Misfolding
   PAS_chr4_0661_folding => PAS_chr4_0661_misfolding  (nucleus)

9357. PAS_chr4_0661 Misfolding
   PAS_chr4_0661_misfolding => PAS_chr4_0661_subunit  (nucleus)

9358. PAS_chr4_0667 folding into n
   PAS_chr4_0667_peptide => PAS_chr4_0667_folding  (nucleus)

9359. PAS_chr4_0667 Misfolding
   PAS_chr4_0667_folding => PAS_chr4_0667_misfolding  (nucleus)

9360. PAS_chr4_0667 Misfolding
   PAS_chr4_0667_misfolding => PAS_chr4_0667_subunit  (nucleus)

9361. PAS_chr4_0701 folding into n
   PAS_chr4_0701_peptide => PAS_chr4_0701_folding  (nucleus)

9362. PAS_chr4_0701 Misfolding
   PAS_chr4_0701_folding => PAS_chr4_0701_misfolding  (nucleus)

9363. PAS_chr4_0701 Misfolding
   PAS_chr4_0701_misfolding => PAS_chr4_0701_subunit  (nucleus)

9364. PAS_chr4_0716 folding into n
   PAS_chr4_0716_peptide => PAS_chr4_0716_folding  (nucleus)

9365. PAS_chr4_0716 Misfolding
   PAS_chr4_0716_folding => PAS_chr4_0716_misfolding  (nucleus)

9366. PAS_chr4_0716 Misfolding
   PAS_chr4_0716_misfolding => PAS_chr4_0716_subunit  (nucleus)

9367. PAS_chr4_0717 folding into n
   PAS_chr4_0717_peptide => PAS_chr4_0717_folding  (nucleus)

9368. PAS_chr4_0717 Misfolding
   PAS_chr4_0717_folding => PAS_chr4_0717_misfolding  (nucleus)

9369. PAS_chr4_0717 Misfolding
   PAS_chr4_0717_misfolding => PAS_chr4_0717_subunit  (nucleus)

9370. PAS_chr4_0728 folding into n
   PAS_chr4_0728_peptide => PAS_chr4_0728_folding  (nucleus)

9371. PAS_chr4_0728 Misfolding
   PAS_chr4_0728_folding => PAS_chr4_0728_misfolding  (nucleus)

9372. PAS_chr4_0728 Misfolding
   PAS_chr4_0728_misfolding => PAS_chr4_0728_subunit  (nucleus)

9373. PAS_chr4_0742 folding into n
   PAS_chr4_0742_peptide => PAS_chr4_0742_folding  (nucleus)

9374. PAS_chr4_0742 Misfolding
   PAS_chr4_0742_folding => PAS_chr4_0742_misfolding  (nucleus)

9375. PAS_chr4_0742 Misfolding
   PAS_chr4_0742_misfolding => PAS_chr4_0742_subunit  (nucleus)

9376. PAS_chr4_0750 folding into n
   PAS_chr4_0750_peptide => PAS_chr4_0750_folding  (nucleus)

9377. PAS_chr4_0750 Misfolding
   PAS_chr4_0750_folding => PAS_chr4_0750_misfolding  (nucleus)

9378. PAS_chr4_0750 Misfolding
   PAS_chr4_0750_misfolding => PAS_chr4_0750_subunit  (nucleus)

9379. PAS_chr4_0761 folding into n
   PAS_chr4_0761_peptide => PAS_chr4_0761_folding  (nucleus)

9380. PAS_chr4_0761 Misfolding
   PAS_chr4_0761_folding => PAS_chr4_0761_misfolding  (nucleus)

9381. PAS_chr4_0761 Misfolding
   PAS_chr4_0761_misfolding => PAS_chr4_0761_subunit  (nucleus)

9382. PAS_chr4_0803 folding into n
   PAS_chr4_0803_peptide => PAS_chr4_0803_folding  (nucleus)

9383. PAS_chr4_0803 Misfolding
   PAS_chr4_0803_folding => PAS_chr4_0803_misfolding  (nucleus)

9384. PAS_chr4_0803 Misfolding
   PAS_chr4_0803_misfolding => PAS_chr4_0803_subunit  (nucleus)

9385. PAS_chr4_0831 folding into n
   PAS_chr4_0831_peptide => PAS_chr4_0831_folding  (nucleus)

9386. PAS_chr4_0831 Misfolding
   PAS_chr4_0831_folding => PAS_chr4_0831_misfolding  (nucleus)

9387. PAS_chr4_0831 Misfolding
   PAS_chr4_0831_misfolding => PAS_chr4_0831_subunit  (nucleus)

9388. PAS_chr4_0872 folding into n
   PAS_chr4_0872_peptide => PAS_chr4_0872_folding  (nucleus)

9389. PAS_chr4_0872 Misfolding
   PAS_chr4_0872_folding => PAS_chr4_0872_misfolding  (nucleus)

9390. PAS_chr4_0872 Misfolding
   PAS_chr4_0872_misfolding => PAS_chr4_0872_subunit  (nucleus)

9391. PAS_chr4_0901 folding into n
   PAS_chr4_0901_peptide => PAS_chr4_0901_folding  (nucleus)

9392. PAS_chr4_0901 Misfolding
   PAS_chr4_0901_folding => PAS_chr4_0901_misfolding  (nucleus)

9393. PAS_chr4_0901 Misfolding
   PAS_chr4_0901_misfolding => PAS_chr4_0901_subunit  (nucleus)

9394. PAS_chr4_0930 folding into n
   PAS_chr4_0930_peptide => PAS_chr4_0930_folding  (nucleus)

9395. PAS_chr4_0930 Misfolding
   PAS_chr4_0930_folding => PAS_chr4_0930_misfolding  (nucleus)

9396. PAS_chr4_0930 Misfolding
   PAS_chr4_0930_misfolding => PAS_chr4_0930_subunit  (nucleus)

9397. PAS_chr4_0952 folding into n
   PAS_chr4_0952_peptide => PAS_chr4_0952_folding  (nucleus)

9398. PAS_chr4_0952 Misfolding
   PAS_chr4_0952_folding => PAS_chr4_0952_misfolding  (nucleus)